# Cardiolipin Biosynthesis CL(i-13:0/i-13:0/i-14:0/20:0) (SMP0496498)

Organism: Mus musculus
Category: Metabolite Pathway / Metabolic

## Summary
Cardiolipin (CL) is an important component of the inner mitochondrial membrane where it constitutes about 20% of the total lipid composition. It is essential for the optimal function of numerous enzymes that are involved in mitochondrial energy metabolism (Wikipedia). Cardiolipin biosynthesis occurs mainly in the mitochondria, but there also exists an alternative synthesis route for CDP-diacylglycerol that takes place in the endoplasmic reticulum. This second route may supplement this pathway. All membrane-localized enzymes are coloured dark green in the image. First, dihydroxyacetone phosphate (or glycerone phosphate) from glycolysis is used by the cytosolic enzyme glycerol-3-phosphate dehydrogenase [NAD(+)] to synthesize sn-glycerol 3-phosphate. Second, the mitochondrial outer membrane enzyme glycerol-3-phosphate acyltransferase esterifies an acyl-group to the sn-1 position of sn-glycerol 3-phosphate to form 1-acyl-sn-glycerol 3-phosphate (lysophosphatidic acid or LPA). Third, the enzyme 1-acyl-sn-glycerol-3-phosphate acyltransferase converts LPA into phosphatidic acid (PA or 1,2-diacyl-sn-glycerol 3-phosphate) by esterifying an acyl-group to the sn-2 position of the glycerol backbone. PA is then transferred to the inner mitochondrial membrane to continue cardiolipin synthesis. Fourth, magnesium-dependent phosphatidate cytidylyltransferase catalyzes the conversion of PA into CDP-diacylglycerol. Fifth, CDP-diacylglycerol--glycerol-3-phosphate 3-phosphatidyltransferase synthesizes phosphatidylglycerophosphate (PGP). Sixth, phosphatidylglycerophosphatase and protein-tyrosine phosphatase dephosphorylates PGP to form phosphatidylglycerol (PG). Last, cardiolipin synthase catalyzes the synthesis of cardiolipin by transferring a phosphatidyl group from a second CDP-diacylglycerol to PG. It requires a divalent metal cation cofactor.

## Reactions among these elements
1. Dihydroxyacetone phosphate + NADH => Glycerol 3-phosphate + NAD; enzyme: Glycerol-3-phosphate dehydrogenase [NAD(+)], cytoplasmic (Gpd1)
2. Isotridecanoyl-CoA + Glycerol 3-phosphate => Coenzyme A + LysoPA(i-13:0/0:0); enzyme: Glycerol-3-phosphate acyltransferase
3. LysoPA(i-13:0/0:0) + Isotridecanoyl-CoA => PA(i-13:0/i-13:0) + Coenzyme A; enzyme: 1-Acyl-sn-glycerol-3-phosphate acyltransferase epsilon
4. Cytidine triphosphate + PA(i-13:0/i-13:0) => Pyrophosphate + CDP-DG(i-13:0/i-13:0); enzyme: Phosphatidate cytidylyltransferase 2
5. CDP-DG(i-13:0/i-13:0) + Glycerol 3-phosphate => PGP(i-13:0/i-13:0) + Cytidine monophosphate; enzyme: CDP-diacylglycerol--glycerol-3-phosphate 3-phosphatidyltransferase, mitochondrial

## Proteins
Glycerol-3-phosphate dehydrogenase [NAD(+)], cytoplasmic (Gpd1, P13707); Glycerol-3-phosphate dehydrogenase [NAD(+)], cytoplasmic (Gpd1, Q5DTS5); 1-Acyl-sn-glycerol-3-phosphate acyltransferase epsilon (Agpat5, Q9D1E8); 1-acyl-sn-glycerol-3-phosphate acyltransferase epsilon (Agpat5, Q8CGN6); Phosphatidate cytidylyltransferase 2 (Cds2, Q99L43); Phosphatidate cytidylyltransferase 2 (Cds2, Q6NSU1); CDP-diacylglycerol--glycerol-3-phosphate 3-phosphatidyltransferase, mitochondrial (Pgs1, Q8BHF7); CDP-diacylglycerol--glycerol-3-phosphate 3-phosphatidyltransferase, mitochondrial (Pgs1, Q8R4R7); Phosphatidylglycerophosphatase and protein-tyrosine phosphatase 1 (Ptpmt1, Q66GT5); Phosphatidylglycerophosphatase and protein-tyrosine phosphatase 1 (Ptpmt1, Q9D622); Glycerol-3-phosphate acyltransferase; Cardiolipin synthase

## Genes in the diagram
Gpam, Crls1

## Metabolites
CDP-DG(i-13:0/i-13:0); Coenzyme A; Cytidine monophosphate; Cytidine triphosphate; Dihydroxyacetone phosphate; Glycerol 3-phosphate; Hydrogen Ion; Isotridecanoyl-CoA; LysoPA(i-13:0/0:0); NAD; NADH; PA(i-13:0/i-13:0); PG(16:0/16:0); PGP(i-13:0/i-13:0); Phosphate; Pyrophosphate; Water

## References
PMID 3027100, PMID 3755721, PMID 3015943, PMID 1721057, PMID 16682971, PMID 16141072